One subsystem of AAA044D11 (joshamilton/Hamilton_acI_2017), a genome-scale metabolic model of an organism or community that the file does not name: 11 reactions and 8 genes.
The model file names no subsystems; reactions are grouped by the subsystem or pathway that their identifiers have in BiGG, VMH, KEGG or MetaCyc, so a group may be only a fragment of its pathway.

1. (S)-3-Hydroxyisobutyryl-CoA hydro-lyase, EC 4.2.1.17
   Methacrylyl-CoA <-> (S)-3-Hydroxyisobutyryl-CoA  (cytosol)
   Genes: AAA044D11_CDS_1517 or AAA044D11_CDS_1495

2. (2S,3S)-3-hydroxy-2-methylbutanoyl-CoA:NAD+ oxidoreductase, EC 1.1.1.178, 1.1.1.35
   2-methyl-3-hydroxy-butyryl-CoA <-> 2-Methylacetoacetyl-CoA  (cytosol)
   Genes: unknown gene and (AAA044D11_CDS_2026 or AAA044D11_CDS_1495)

3. Propanoyl-CoA:acetyl-CoA C-acyltransferase, EC 2.3.1.16, 2.3.1.9
   Propionyl-CoA <-> 2-Methylacetoacetyl-CoA  (cytosol)
   Genes: AAA044D11_CDS_1579 or AAA044D11_CDS_1496

4. L-Leucine:2-oxoglutarate aminotransferase, EC 2.6.1.42, 2.6.1.6, 2.6.1.67
   L-Leucine <-> 4MOP  (cytosol)
   Genes: AAA044D11_CDS_2226

5. 3-methylbutanoyl-CoA:enzyme N6-(dihydrolipoyl)lysine, EC 2.3.1.168
   Dihydrolipoamide + Isovaleryl-CoA <-> S-(3-Methylbutanoyl)-dihydrolipoamide-E  (cytosol)
   Genes: AAA044D11_CDS_1536

6. L-Isoleucine:2-oxoglutarate aminotransferase, EC 2.6.1.42
   L-Isoleucine <-> 3MOP  (cytosol)
   Genes: AAA044D11_CDS_2226

7. 2 Methyl 3 oxopropanoyl CoA CoA carbonylmutase, EC 5.4.99.2
   L-methylmalonyl-CoA <-> Succinyl-CoA  (cytosol)
   Genes: AAA044D11_CDS_1584

8. L-Valine:2-oxoglutarate aminotransferase, EC 2.6.1.42, 2.6.1.6
   L-Valine <-> 3-Methyl-2-oxobutanoate  (cytosol)
   Genes: AAA044D11_CDS_2226

9. (S)-2-methylbutanoyl-CoA:enzyme N6-(dihydrolipoyl)lysine, EC 2.3.1.168
   Dihydrolipoamide + 2-Methylbutyryl-CoA <-> S-(2-Methylbutanoyl)-dihydrolipoamide-E  (cytosol)
   Genes: AAA044D11_CDS_1536

10. (2S,3S)-3-Hydroxy-2-methylbutanoyl-CoA hydro-liase, EC 4.2.1.17
   2-methyl-3-hydroxy-butyryl-CoA <-> Tiglyl-CoA  (cytosol)
   Genes: AAA044D11_CDS_1517 or AAA044D11_CDS_1495

11. 2-methylpropanoyl-CoA:enzyme N6-(dihydrolipoyl)lysine, EC 2.3.1.168
   Dihydrolipoamide + Isobutyryl-CoA <-> S-(2-Methylpropionyl)-dihydrolipoamide  (cytosol)
   Genes: AAA044D11_CDS_1536

Genes: AAA044D11_CDS_1517, AAA044D11_CDS_1495, AAA044D11_CDS_2026, AAA044D11_CDS_2226, AAA044D11_CDS_1536, AAA044D11_CDS_1579, AAA044D11_CDS_1496, AAA044D11_CDS_1584

Subsystem: Valine, leucine and isoleucine degradation